Pathway: Nitrogen cycle - Magnolia sinica
KEGG pathway msin01310
Organism: Magnolia sinica (Eukaryotes > Plants > other Core angiosperms > Magnolia family)
The steps and any description are KEGG's general ones. This genome's genes are matched to them by orthology.
Class: Pathway map

[Assimilatory nitrate reduction, nitrate => ammonia (module M00531, complete in this genome)]
1) Nitrate => Nitrite. Nitrite + NAD+ + H2O <=> Nitrate + NADH + H+ (R00794, EC 1.7.1.1, 1.7.1.2). Catalysed by nitrate reductase (NAD(P)H): 131236478. Alternatively: Nitrite + NADP+ + H2O <=> Nitrate + NADPH + H+ (R00796, EC 1.7.1.2, 1.7.1.3). Catalysed by nitrate reductase (NAD(P)H): 131236478.
2) Nitrite => Ammonia. Ammonia + 2 H2O + 6 Oxidized ferredoxin <=> Nitrite + 6 Reduced ferredoxin + 6 H+ (R00790, EC 1.7.7.1). Catalysed by ferredoxin-nitrite reductase: 131236406.

[Modules complete in this genome]
- Assimilatory nitrate reduction, nitrate => ammonia (M00531)
